Gut microbiome atlas model msp_0097: Nicotinate and nicotinamide metabolism
Organism: Paraprevotella xylaniphila (metagenomic species pangenome msp_0097)
15 reactions.
The model file names no subsystems; reactions are grouped by the subsystem or pathway that their identifiers have in BiGG, VMH, KEGG or MetaCyc, so a group may be only a fragment of its pathway.

reaction | equation | compartment | EC | gene rule | PMID
NAD+ phosphohydrolase | H2O + NAD → AMP + Nicotinamide ribonucleotide | cytosol | 3.6.1.22, 3.6.1.9 | - | -
ATP:nicotinamide-nucleotide adenylyltransferase | ATP + Nicotinamide ribonucleotide ⇌ NAD + PPi | cytosol | 2.7.7.1, 2.7.7.18 | - | -
Nicotinamide-D-ribonucleotide amidohydrolase | H2O + Nicotinamide ribonucleotide → NH3 + Nicotinate ribonucleotide | cytosol | 3.5.1.42 | - | -
Nicotinate D-ribonucleotide:pyrophosphate phosphoribosyltransferase | PPi + Nicotinate ribonucleotide ⇌ H+ + PRPP + Niacin | cytosol | 2.4.2.11 | - | -
Nicotinate-nucleotide:pyrophosphate phosphoribosyltransferase | CO2 + PPi + Nicotinate ribonucleotide ⇌ 2 H+ + PRPP + Quinolinate | cytosol | 2.4.2.19 | - | -
Nicotinate D-ribonucleoside:orthophosphate ribosyltransferase | Phosphate + Nicotinate D-ribonucleoside ⇌ Niacin + Ribose 1-phosphate | cytosol | 2.4.2.1 | - | -
N-Ribosylnicotinamide:orthophosphate ribosyltransferase | Phosphate + N-Ribosylnicotinamide ⇌ Nicotinamide + Ribose 1-phosphate | cytosol | 2.4.2.1 | - | -
ATP:nicotinamide-nucleotide adenylyltransferase | ATP + Nicotinate ribonucleotide ⇌ PPi + Deamido-NAD | cytosol | 2.7.7.1, 2.7.7.18 | - | -
Deamido-NAD+:L-glutamine amido-ligase (AMP-forming) | H2O + ATP + L-Glutamine + Deamido-NAD → NAD + PPi + AMP + L-Glutamate | cytosol | 6.3.5.1 | - | -
Deamino-NAD+ nucleotidohydrolase | H2O + Deamido-NAD → AMP + Nicotinate ribonucleotide | cytosol | 3.6.1.9, 3.6.1.22 | - | -
Nicotinate D-ribonucleotide phosphohydrolase | H2O + Nicotinate ribonucleotide → Phosphate + H+ + Nicotinate D-ribonucleoside | cytosol | 3.1.3.5 | - | -
Nicotinamide ribonucleotide phosphohydrolase | H2O + Nicotinamide ribonucleotide → Phosphate + H+ + N-Ribosylnicotinamide | cytosol | 3.1.3.5 | - | -
ATP:NAD+ 2'-phosphotransferase | ATP + NAD → NADP + ADP | cytosol | 2.7.1.23 | - | -
L-aspartate oxidase | O2 + L-Aspartate → H2O2 + H+ + Iminoaspartate | cytosol | 1.4.3.16 | - | -
quinolinate synthase | Glycerone-phosphate + Iminoaspartate → 2 H2O + Phosphate + H+ + Quinolinate | cytosol | 2.5.1.72 | - | -